A KEGG organism pathway
Organism: Mycobacterium intracellulare subsp. intracellulare (Prokaryotes > Bacteria > Actinomycetota > Mycobacterium)
Genes are placed on KEGG's reference pathway by orthology. The organism may not use every step.

Genes:
  MIP_00798: Endonuclease III [K10773; EC 3.2.2.-, 4.2.99.18]
  MIP_05514: Uracil-DNA glycosylase [K03648; EC 3.2.2.27]
  MIP_00902: Putative A/G-specific adenine glycosylase [K03575; EC 3.2.2.31]
  MIP_04305: 3-methyladenine DNA glycosylase [K03652; EC 3.2.2.21]
  MIP_05475: Formamido pyrimidine-DNA glycosylase [K10563; EC 3.2.2.23, 4.2.99.18]
  MIP_04417: Formamido pyrimidine-DNA glycosylase [K10563; EC 3.2.2.23, 4.2.99.18]
  MIP_01554: Formamido pyrimidine-DNA glycosylase [K10563; EC 3.2.2.23, 4.2.99.18]
  MIP_06230: Putative DNA glycosylase [K05522; EC 3.2.2.-, 4.2.99.18]
  MIP_02496: Putative DNA glycosylase [K05522; EC 3.2.2.-, 4.2.99.18]
  MIP_02210: Diguanylate cyclase [K13529; EC 3.2.2.21]
  MIP_02007: putative GMP synthase (glutamine-hydrolyzing) [K01246; EC 3.2.2.20]
  MIP_02098: Uracil-DNA glycosylase superfamily protein [K21929; EC 3.2.2.27]
  MIP_05944: Uracil DNA glycosylase superfamily protein [K21929; EC 3.2.2.27]
  MIP_07011: Exo deoxyribonuclease III [K01142; EC 3.1.11.2]
  MIP_06665: putative endonuclease 4 [K01151; EC 3.1.21.2]
  MIP_04428: DNA polymerase I [K02335; EC 2.7.7.7]
  MIP_05585: NAD-dependent DNA ligase LigA [K01972; EC 6.5.1.2]

The pathway described above: Base excision repair - Mycobacterium intracellulare subsp. intracellulare
KEGG pathway mid03410
Class: Genetic Information Processing > Replication and repair

Base excision repair (BER) is the predominant DNA damage repair pathway for the processing of small base lesions, derived from oxidation and alkylation damages. BER is normally defined as DNA repair initiated by lesion-specific DNA glycosylases and completed by either of the two sub-pathways: short-patch BER where only one nucleotide is replaced and long-patch BER where 2-13 nucleotides are replaced. Each sub-pathway of BER relies on the formation of protein complexes that assemble at the site of the DNA lesion and facilitate repair in a coordinated fashion. This process of complex formation appears to provide an increase in specificity and efficiency to the BER pathway, thereby facilitating the maintenance of genome integrity by preventing the accumulation of highly toxic repair intermediates.
